Purine synthesis in Faecalibacterium prausnitzii
Subsystem of Faecalibacterium_prausnitzii_SL3_3_kbase_refined (hzauzqy/Exogenous-Nutrients), a genome-scale metabolic model of Faecalibacterium prausnitzii. It holds 12 reactions and 11 genes.

1. adenylsuccinate lyase, EC 4.3.2.2
   N6-(1,2-Dicarboxyethyl)-AMP <=> AMP + Fumarate  (cytosol)
   Genes: Faecalibacterium_prausnitzii_SL3_3.fna_assembly.RAST.CDS.2795 or Faecalibacterium_prausnitzii_SL3_3.fna_assembly.RAST.CDS.2795

2. adenylosuccinate lyase, EC 4.3.2.2
   (S)-2-[5-Amino-1-(5-phospho-D-ribosyl)imidazole-4-carboxamido]succinate <=> 5-Amino-1-(5-Phospho-D-ribosyl)imidazole-4-carboxamide + Fumarate  (cytosol)
   Genes: Faecalibacterium_prausnitzii_SL3_3.fna_assembly.RAST.CDS.2795

3. Phosphoribosylaminoimidazolecarboxamide Formyltransferase, EC 2.1.2.3
   10-Formyltetrahydrofolate + 5-Amino-1-(5-Phospho-D-ribosyl)imidazole-4-carboxamide <=> 5-Formamido-1-(5-phospho-D-ribosyl)imidazole-4-carboxamide + 5,6,7,8-Tetrahydrofolate  (cytosol)
   Genes: Faecalibacterium_prausnitzii_SL3_3.fna_assembly.RAST.CDS.2792

4. IMP Cyclohydrolase, EC 2.1.2.3, 3.5.4.10
   H2O + IMP <=> 5-Formamido-1-(5-phospho-D-ribosyl)imidazole-4-carboxamide  (cytosol)
   Genes: Faecalibacterium_prausnitzii_SL3_3.fna_assembly.RAST.CDS.2791

5. 1-(5-Phosphoribosyl)-5-amino-4-imidazolecarboxamide:pyrophosphate phosphoribosyltransferase
   5-Amino-4-imidazolecarboxyamide + 5-Phospho-alpha-D-ribose 1-diphosphate => 5-Amino-1-(5-Phospho-D-ribosyl)imidazole-4-carboxamide + H+ + Diphosphate  (cytosol)
   Genes: Faecalibacterium_prausnitzii_SL3_3.fna_assembly.RAST.CDS.705

6. phosphoribosylaminoimidazole carboxylase (mutase rxn), EC 5.4.99.18
   5-amino-1-(5-phospho-D-ribosyl)imidazole-4-carboxylate <=> 5-phosphoribosyl-5-carboxyaminoimidazole  (cytosol)
   Genes: Faecalibacterium_prausnitzii_SL3_3.fna_assembly.RAST.CDS.2787

7. Glutamine Phosphoribosyldiphosphate Amidotransferase, EC 2.4.2.14
   L-glutamine + H2O + 5-Phospho-alpha-D-ribose 1-diphosphate => L-glutamate + Diphosphate + 5-Phospho-beta-D-ribosylamine  (cytosol)
   Genes: Faecalibacterium_prausnitzii_SL3_3.fna_assembly.RAST.CDS.2788

8. phosphoribosylglycinamide synthetase
   ATP + Glycine + 5-Phospho-beta-D-ribosylamine => ADP + N1-(5-Phospho-D-ribosyl)glycinamide + H+ + phosphate  (cytosol)
   Genes: Faecalibacterium_prausnitzii_SL3_3.fna_assembly.RAST.CDS.2793

9. phosphoribosylglycinamide formyltransferase, irreversible
   10-Formyltetrahydrofolate + N1-(5-Phospho-D-ribosyl)glycinamide => N2-Formyl-N1-(5-phospho-D-ribosyl)glycinamide + H+ + 5,6,7,8-Tetrahydrofolate  (cytosol)
   Genes: Faecalibacterium_prausnitzii_SL3_3.fna_assembly.RAST.CDS.2790

10. Phosphoribosylformylglycinamidine Synthase, EC 6.3.5.3
   ATP + N2-Formyl-N1-(5-phospho-D-ribosyl)glycinamide + L-glutamine + H2O => ADP + 2-(Formamido)-N1-(5-phospho-D-ribosyl)acetamidine + L-glutamate + H+ + phosphate  (cytosol)
   Genes: Faecalibacterium_prausnitzii_SL3_3.fna_assembly.RAST.CDS.2794 and Faecalibacterium_prausnitzii_SL3_3.fna_assembly.RAST.CDS.2794

11. phosphoribosylaminoimidazole synthase, EC 6.3.3.1
   ATP + 2-(Formamido)-N1-(5-phospho-D-ribosyl)acetamidine => ADP + 5-amino-1-(5-phospho-D-ribosyl)imidazole + 2 H+ + phosphate  (cytosol)
   Genes: Faecalibacterium_prausnitzii_SL3_3.fna_assembly.RAST.CDS.2789

12. phosphoribosylaminoimidazolesuccinocarboxamide synthase, EC 6.3.2.6
   5-amino-1-(5-phospho-D-ribosyl)imidazole-4-carboxylate + L-aspartate + ATP => (S)-2-[5-Amino-1-(5-phospho-D-ribosyl)imidazole-4-carboxamido]succinate + ADP + H+ + phosphate  (cytosol)
   Genes: Faecalibacterium_prausnitzii_SL3_3.fna_assembly.RAST.CDS.1610